Path2Models BMID000000141725: Valine, leucine and isoleucine degradation
Organism: Borrelia burgdorferi (strain ATCC 35210 / B31 / CIP 102532 / DSM 4680)
1 reaction and 1 gene.
The model assigns no subsystems; reactions are grouped by the KEGG pathway of their KEGG reaction, so a group may be only a fragment of its pathway. Arrows are two-way because the pipeline did not curate directions.

- H(+) + CoA + (3S)-3-hydroxy-3-methylglutaryl-CoA(5-) <-> acetoacetyl-CoA(4-) + H2O + acetyl-CoA(4-) in the intracellular. acetyl-CoA:acetoacetyl-CoA C-acetyltransferase (thioester-hydrolysing, carboxymethyl-forming) (EC 2.3.3.10, 4.1.3.5), encoded by BB_0683. KEGG R01978.